A KEGG organism pathway
Organism: Staphylococcus aureus subsp. aureus ED98 (Prokaryotes > Bacteria > Bacilli > Staphylococcus)
Genes are placed on KEGG's reference pathway by orthology. The organism may not use every step.

## Genes
* ligA (SAAV_1970): DNA ligase, NAD-dependent [K01972; EC 6.5.1.2]
* dnaB (SAAV_0018): replicative DNA helicase [K02314; EC 5.6.2.3]
* dnaG (SAAV_1554): DNA primase [K02316; EC 2.7.7.101]
* polA (SAAV_1680): DNA polymerase I [K02335; EC 2.7.7.7]
* dnaE (SAAV_1712): DNA polymerase III, alpha subunit [K02337; EC 2.7.7.7]
* dnaN (SAAV_0002): DNA polymerase III subunit beta [K02338; EC 2.7.7.7]
* holA (SAAV_1578): DNA polymerase III subunit delta [K02340; EC 2.7.7.7]
* SAAV_0430: DNA polymerase III, delta prime subunit, putative [K02341; EC 2.7.7.7]
* SAAV_1960: exonuclease [K02342; EC 2.7.7.7]
* dnaX (SAAV_0422): DNA polymerase III, gamma and tau subunits [K02343; EC 2.7.7.7]
* ssb2 (SAAV_0334): single-stranded DNA-binding protein [K03111]
* ssb1 (SAAV_0835): single-stranded DNA binding protein [K03111]
* SAAV_2152: single-stranded DNA-binding protein family [K03111]
* SAAV_1416: cell wall enzyme EbsB, putative [K03469; EC 3.1.26.4]
* rnhB (SAAV_1218): ribonuclease HII [K03470; EC 3.1.26.4]
* rnhC (SAAV_1107): ribonuclease HIII [K03471; EC 3.1.26.4]
* polC (SAAV_1239): DNA polymerase III PolC [K03763; EC 2.7.7.7]

This pathway is DNA replication - Staphylococcus aureus subsp. aureus ED98.
KEGG pathway sad03030
Class: Genetic Information Processing > Replication and repair
